Urea cycle in Streptococcus oralis SK610
Subsystem of AGORA2 Streptococcus oralis SK610, a genome-scale metabolic model of Streptococcus oralis SK610, version 2.01. It holds 3 reactions and 3 genes.

- L-Glutamate 5-semialdehyde → 1-Pyrroline-5-carboxylate + H2O + H+ in the cytosol. L-Glutamate 5-Semialdehyde Dehydratase (Spontaneous), no gene assigned.
- H+ + Ornithine → CO2 + Putrescine in the cytosol. Ornithine Decarboxylase (EC 4.1.1.17), encoded by HMPREF1115_RS08295 or WP_000856554.1.
- S-Adenosylmethioninamine + Putrescine → 5-Methylthioadenosine + H+ + Spermidine in the cytosol. Spermidine Synthase (EC 2.5.1.16), encoded by HMPREF1115_RS04780.

Genes: HMPREF1115_RS08295, WP_000856554.1, HMPREF1115_RS04780